# Degradation of aromatic compounds - Magallana angulata (Portugese oyster)
KEGG pathway canu01220
Organism: Magallana angulata (Portugese oyster) (Eukaryotes > Animals > other Protostomes > Mollusks)
Genes are placed on KEGG's reference pathway by orthology. The organism may not use every step.
Class: Pathway map

[Reactions]
epsilon-Caprolactone => 6-Hydroxyhexanoic acid. epsilon-Caprolactone + H2O <=> 6-Hydroxyhexanoic acid (R03751, EC 3.1.1.17). Catalysed by gluconolactonase: 128164456, 128166736, 128166737, 128166741, 128166747, 128166902.
1-Hydroxymethylnaphthalene => 1-Naphthaldehyde. 1-Hydroxymethylnaphthalene + NAD+ <=> 1-Naphthaldehyde + NADH + H+ (R06917, EC 1.1.1.1). Catalysed by S-(hydroxymethyl)glutathione dehydrogenase / alcohol dehydrogenase: 128165826.
(2-Naphthyl)methanol => 2-Naphthaldehyde. (2-Naphthyl)methanol + NAD+ <=> 2-Naphthaldehyde + NADH + H+ (R06927, EC 1.1.1.1). Catalysed by S-(hydroxymethyl)glutathione dehydrogenase / alcohol dehydrogenase: 128165826.
